Fatty Acid Degradation in Bradyrhizobium sp. Leaf396
Subsystem of Bradyrhizobium_sp__Leaf396_SEED_model (roschlec/phdproject), a genome-scale metabolic model of Bradyrhizobium sp. Leaf396. It holds 7 reactions and 61 genes.
The model file names no subsystems; reactions are grouped by the subsystem or pathway that their identifiers have in BiGG, VMH, KEGG or MetaCyc, so a group may be only a fragment of its pathway.

- NAD + (S)-3-Hydroxybutyryl-CoA <-> NADH + H+ + Acetoacetyl-CoA in the cytosol_0. (S)-3-Hydroxybutanoyl-CoA:NAD+ oxidoreductase (EC 1.1.1.211, 1.1.1.35), encoded by (fig|1736363.4.peg.1718 and (fig|1736363.4.peg.3019 or fig|1736363.4.peg.1718 or fig|1736363.4.peg.5507 or fig|1736363.4.peg.7400 or fig|1736363.4.peg.1323)) or (fig|1736363.4.peg.5507 or fig|1736363.4.peg.3019 or fig|1736363.4.peg.1718 or fig|1736363.4.peg.1323 or fig|1736363.4.peg.7400).
- 2 Acetyl-CoA <-> CoA + Acetoacetyl-CoA in the cytosol_0. Acetyl-CoA:acetyl-CoA C-acetyltransferase (EC 2.3.1.9), encoded by (fig|1736363.4.peg.4322 or fig|1736363.4.peg.5509 or fig|1736363.4.peg.856 or fig|1736363.4.peg.874 or fig|1736363.4.peg.7401 or fig|1736363.4.peg.7418 or fig|1736363.4.peg.3862 or fig|1736363.4.peg.2364 or fig|1736363.4.peg.1324 or fig|1736363.4.peg.871 or fig|1736363.4.peg.1719) or (fig|1736363.4.peg.3862 or fig|1736363.4.peg.6815 or fig|1736363.4.peg.3935 or fig|1736363.4.peg.1719 or fig|1736363.4.peg.1324 or fig|1736363.4.peg.7415 or fig|1736363.4.peg.5509 or fig|1736363.4.peg.4322 or fig|1736363.4.peg.1797 or fig|1736363.4.peg.856).
- FAD + H+ + Glutaryl-CoA <-> CO2 + Crotonyl-CoA + FADH2 in the cytosol_0. Glutaryl-CoA:(acceptor) 2,3-oxidoreductase (decarboxylating) (EC 1.3.99.7), encoded by fig|1736363.4.peg.1124.
- Crotonyl-CoA + FADH2 -> FAD + H+ + Butyryl-CoA in the cytosol_0. Butanoyl-CoA:oxygen 2-oxidoreductase (EC 1.3.3.6, 1.3.8.1, 1.3.99.-), encoded by fig|1736363.4.peg.394 or fig|1736363.4.peg.919 or fig|1736363.4.peg.5995.
- (S)-3-Hydroxybutyryl-CoA <-> H2O + Crotonyl-CoA in the cytosol_0. (S)-3-Hydroxybutanoyl-CoA hydro-lyase (EC 4.2.1.-, 4.2.1.17, 4.2.1.55), encoded by fig|1736363.4.peg.4325 or fig|1736363.4.peg.6634 or fig|1736363.4.peg.7403 or fig|1736363.4.peg.1819 or fig|1736363.4.peg.6045 or fig|1736363.4.peg.3535 or fig|1736363.4.peg.7413 or fig|1736363.4.peg.5122 or fig|1736363.4.peg.2078 or fig|1736363.4.peg.7011 or fig|1736363.4.peg.6279 or fig|1736363.4.peg.1817 or fig|1736363.4.peg.3457 or fig|1736363.4.peg.6042 or fig|1736363.4.peg.3712 or fig|1736363.4.peg.7454 or fig|1736363.4.peg.7432 or fig|1736363.4.peg.5507 or fig|1736363.4.peg.1533 or fig|1736363.4.peg.3471 or fig|1736363.4.peg.5957 or fig|1736363.4.peg.6036 or fig|1736363.4.peg.3397 or fig|1736363.4.peg.7463 or fig|1736363.4.peg.1323 or fig|1736363.4.peg.1674 or fig|1736363.4.peg.3682.
- NAD + 1-Alcohol <-> NADH + H+ + RCHO in the cytosol_0. primary_alcohol:NAD+ oxidoreductase (EC 1.1.1.1, 1.1.1.71), encoded by fig|1736363.4.peg.93 or fig|1736363.4.peg.7070 or fig|1736363.4.peg.3401 or fig|1736363.4.peg.5721 or fig|1736363.4.peg.3698 or fig|1736363.4.peg.1206 or fig|1736363.4.peg.1486 or fig|1736363.4.peg.714 or fig|1736363.4.peg.5351 or fig|1736363.4.peg.5528 or fig|1736363.4.peg.5587 or fig|1736363.4.peg.3445.
- (S)-3-Hydroxybutyryl-CoA <-> (R)-3-Hydroxybutanoyl-CoA in the cytosol_0. (S)-3-Hydroxybutanoyl-CoA 3-epimerase (EC 5.1.2.3), encoded by (fig|1736363.4.peg.5507 or fig|1736363.4.peg.1718 or fig|1736363.4.peg.1323) or (fig|1736363.4.peg.5507 or fig|1736363.4.peg.1718 or fig|1736363.4.peg.1323).

Genes: fig|1736363.4.peg.1718, fig|1736363.4.peg.3019, fig|1736363.4.peg.5507, fig|1736363.4.peg.7400, fig|1736363.4.peg.1323, fig|1736363.4.peg.4322, fig|1736363.4.peg.5509, fig|1736363.4.peg.856, fig|1736363.4.peg.874, fig|1736363.4.peg.7401, fig|1736363.4.peg.7418, fig|1736363.4.peg.3862, fig|1736363.4.peg.2364, fig|1736363.4.peg.1324, fig|1736363.4.peg.871, fig|1736363.4.peg.1719, fig|1736363.4.peg.6815, fig|1736363.4.peg.3935, fig|1736363.4.peg.7415, fig|1736363.4.peg.1797, fig|1736363.4.peg.1124, fig|1736363.4.peg.394, fig|1736363.4.peg.919, fig|1736363.4.peg.5995, fig|1736363.4.peg.93, fig|1736363.4.peg.7070, fig|1736363.4.peg.3401, fig|1736363.4.peg.5721, fig|1736363.4.peg.3698, fig|1736363.4.peg.1206, fig|1736363.4.peg.1486, fig|1736363.4.peg.714, fig|1736363.4.peg.5351, fig|1736363.4.peg.5528, fig|1736363.4.peg.5587, fig|1736363.4.peg.3445, fig|1736363.4.peg.4325, fig|1736363.4.peg.6634, fig|1736363.4.peg.7403, fig|1736363.4.peg.1819, fig|1736363.4.peg.6045, fig|1736363.4.peg.3535, fig|1736363.4.peg.7413, fig|1736363.4.peg.5122, fig|1736363.4.peg.2078, fig|1736363.4.peg.7011, fig|1736363.4.peg.6279, fig|1736363.4.peg.1817, fig|1736363.4.peg.3457, fig|1736363.4.peg.6042, fig|1736363.4.peg.3712, fig|1736363.4.peg.7454, fig|1736363.4.peg.7432, fig|1736363.4.peg.1533, fig|1736363.4.peg.3471, fig|1736363.4.peg.5957, fig|1736363.4.peg.6036, fig|1736363.4.peg.3397, fig|1736363.4.peg.7463, fig|1736363.4.peg.1674, fig|1736363.4.peg.3682